Metabolic pathways - Phytobacter sp. MRY16-398 (part 9 of 10)
KEGG pathway mety01100
Organism: Phytobacter sp. MRY16-398 (Prokaryotes > Bacteria > Enterobacteria > Phytobacter)
Projected from a reference pathway through KEGG orthologs, so not all of it need apply to this organism.

[Further reactions]
- 2-Dehydro-3-deoxy-D-gluconate <=> (4S)-4,6-Dihydroxy-2,5-dioxohexanoate. 2-Dehydro-3-deoxy-D-gluconate + NAD+ <=> (4S)-4,6-Dihydroxy-2,5-dioxohexanoate + NADH + H+ (R01542, EC 1.1.1.127). Catalysed by 2-dehydro-3-deoxy-D-gluconate 5-dehydrogenase: MRY16398_09690, MRY16398_22550.
- O-Phospho-L-serine <=> L-Cysteine. O-Phospho-L-serine + Hydrogen sulfide <=> L-Cysteine + Orthophosphate (R07274, EC 2.5.1.47). Catalysed by cysteine synthase: MRY16398_14730, MRY16398_43940.
- Thiamine <=> Thiamin monophosphate. ATP + Thiamine <=> ADP + Thiamin monophosphate (R02134, EC 2.7.1.89). Catalysed by thiamine kinase: MRY16398_21450.
- Thymine <=> Thymidine. Thymidine + Orthophosphate <=> Thymine + 2-Deoxy-D-ribose 1-phosphate (R01570, EC 2.4.2.2, 2.4.2.4). Catalysed by thymidine phosphorylase: deoA (MRY16398_48460); purine/pyrimidine-nucleoside phosphorylase: MRY16398_44550.
- Thymidine <=> dTMP. ATP + Thymidine <=> ADP + dTMP (R01567, EC 2.7.1.21). Catalysed by thymidine kinase: tdk (MRY16398_30870).
- dTTP <=> dTMP. dTTP + H2O <=> dTMP + Diphosphate (R11323, EC 3.6.1.9, 3.6.1.-). Catalysed by nucleoside triphosphate diphosphatase: mazG; nucleoside triphosphate pyrophosphatase: yceF.
- dTMP <=> Thymine. dTMP + H2O <=> Thymine + 2-Deoxy-D-ribose 1-phosphate (R12956, EC 3.2.2.10). Catalysed by pyrimidine/purine-5'-nucleotide nucleosidase: MRY16398_10150.
- Thymidine <=> dTMP. dTMP + H2O <=> Thymidine + Orthophosphate (R01569, EC 3.1.3.5, 3.1.3.89, 3.1.3.-). Catalysed by 5'-nucleotidase: MRY16398_40680; 5'/3'-nucleotidase: surE; 5'-deoxynucleotidase: MRY16398_16130; pyrimidine 5'-nucleotidase: MRY16398_48550; 5'-nucleotidase / UDP-sugar diphosphatase: MRY16398_43380.
- 7,8-Diaminononanoate <=> 8-Amino-7-(carboxyamino)nonanoate. 7,8-Diaminononanoate + CO2 <=> 8-Amino-7-(carboxyamino)nonanoate (R12933, EC 6.3.3.3). Catalysed by dethiobiotin synthetase: bioD.
- 3-Hydroxypimeloyl-CoA <=> 3-Oxopimeloyl-CoA. 3-Hydroxypimeloyl-CoA + NAD+ <=> 3-Oxopimeloyl-CoA + NADH + H+ (R05305, EC 1.1.1.35). Catalysed by 3-hydroxyacyl-CoA dehydrogenase / enoyl-CoA hydratase / 3-hydroxybutyryl-CoA epimerase: fadJ; 3-hydroxyacyl-CoA dehydrogenase / enoyl-CoA hydratase / 3-hydroxybutyryl-CoA epimerase / enoyl-CoA isomerase: fadB.
- 3-Oxopimeloyl-CoA <=> Glutaryl-CoA. 3-Oxopimeloyl-CoA + CoA <=> Glutaryl-CoA + Acetyl-CoA (R05586, EC 2.3.1.16). Catalysed by acetyl-CoA acyltransferase: fadI, fadA.
- Biotin <=> Biotinyl-5'-AMP. ATP + Biotin <=> Diphosphate + Biotinyl-5'-AMP (R01074, EC 6.3.4.15). Catalysed by BirA family transcriptional regulator, biotin operon repressor / biotin---[acetyl-CoA-carboxylase] ligase: birA (MRY16398_53890).
- Biotinyl-5'-AMP <=> Holo-[carboxylase]. Biotinyl-5'-AMP + Apo-[carboxylase] <=> AMP + Holo-[carboxylase] (R05145, EC 6.3.4.15). Catalysed by BirA family transcriptional regulator, biotin operon repressor / biotin---[acetyl-CoA-carboxylase] ligase: birA.
- (S)-Allantoin <=> (R)(-)-Allantoin (R03925, EC 5.1.99.3). Catalysed by allantoin racemase: MRY16398_45600.
- Allantoate <=> (S)-Ureidoglycine. Allantoate + H2O <=> (S)-Ureidoglycine + Ammonia + CO2 (R02423, EC 3.5.3.9). Catalysed by allantoate deiminase: MRY16398_45520.
- Urea <=> Urea-1-carboxylate. ATP + Urea + HCO3- <=> ADP + Orthophosphate + Urea-1-carboxylate (R00774, EC 6.3.4.6). Catalysed by urea/guanidine carboxylase: MRY16398_39100.
- Urea-1-carboxylate <=> CO2. Urea-1-carboxylate + H2O <=> 2 CO2 + 2 Ammonia (R00005, EC 3.5.1.54). Catalysed by allophanate hydrolase: MRY16398_39090.
- HCO3- <=> CO2. HCO3- + H+ <=> CO2 + H2O (R10092, EC 4.2.1.1). Catalysed by carbonic anhydrase: MRY16398_46620.
- (S)-Ureidoglycine <=> Glycine. (S)-Ureidoglycine + Glyoxylate <=> Glycine + Oxalureate (R10908, EC 2.6.1.112). Catalysed by (S)-ureidoglycine---glyoxylate transaminase: MRY16398_45530.
- Starch <=> Dextrin. Starch <=> Dextrin + Maltose (R02112, EC 3.2.1.1). Catalysed by alpha-amylase: MRY16398_01750, amyA (MRY16398_20160).
- Maltodextrin <=> Maltose. Maltodextrin + H2O <=> Maltose (R11262, EC 3.2.1.1). Catalysed by alpha-amylase: MRY16398_01750, amyA.
- Maltose <=> D-Glucose. Maltose + H2O <=> 2 D-Glucose (R00028, EC 3.2.1.20). Catalysed by alpha-glucosidase: MRY16398_39360, malZ.
- Maltose <=> D-Glucose. Amylose + n D-Glucose <=> n Maltose (R05196, EC 2.4.1.25). Catalysed by 4-alpha-glucanotransferase: MRY16398_03800.
- Tetrahydrobiopterin <=> 7,8-Dihydrobiopterin. Tetrahydrobiopterin + NADP+ <=> 7,8-Dihydrobiopterin + NADPH + H+ (R11765, EC 1.5.1.3). Catalysed by dihydrofolate reductase: folA.
- O-Acetyl-L-serine <=> S-Sulfo-L-cysteine. O-Acetyl-L-serine + Thiosulfate <=> S-Sulfo-L-cysteine + Acetate (R03132, EC 2.5.1.144). Catalysed by S-sulfo-L-cysteine synthase (O-acetyl-L-serine-dependent): MRY16398_14680.
- Naringenin <=> Naringenin 7-O-beta-D-glucoside. Naringenin 7-O-beta-D-glucoside + H2O <=> Naringenin + beta-D-Glucose (R13081, EC 3.2.1.21). Catalysed by beta-glucosidase: bglX.
- N-Acetylneuraminate <=> N-Acetyl-D-mannosamine. N-Acetylneuraminate <=> N-Acetyl-D-mannosamine + Pyruvate (R01811, EC 4.1.3.3). Catalysed by N-acetylneuraminate lyase: nanA (MRY16398_05560).
- L-2,4-Diaminobutanoate <=> 1,3-Diaminopropane. L-2,4-Diaminobutanoate <=> 1,3-Diaminopropane + CO2 (R07650, EC 4.1.1.86). Catalysed by L-2,4-diaminobutyrate decarboxylase: MRY16398_28460.
- (S)-4-Hydroxymandelonitrile <=> Dhurrin. Dhurrin + H2O <=> (S)-4-Hydroxymandelonitrile + beta-D-Glucose (R10035, EC 3.2.1.21). Catalysed by beta-glucosidase: bglX.
- Galactosylceramide <=> Sulfatide. Sulfatide + H2O <=> Galactosylceramide + Sulfate (R04856, EC 3.1.6.1). Catalysed by arylsulfatase: MRY16398_48090.
- Reduced FMN <=> FMN. Reduced FMN + NADP+ <=> FMN + NADPH + H+ (R05706, EC 1.5.1.38). Catalysed by FMN reductase: MRY16398_37430.
- Reduced FMN <=> Prenylated FMNH2. Dimethylallyl phosphate + Reduced FMN <=> Prenylated FMNH2 + Orthophosphate (R11225, EC 2.5.1.129). Catalysed by flavin prenyltransferase: MRY16398_09310, MRY16398_10620, ubiX.
- L-Ribulose 5-phosphate <=> L-Ribulose. ATP + L-Ribulose <=> ADP + L-Ribulose 5-phosphate (R02439, EC 2.7.1.16). Catalysed by L-ribulokinase: araB.
- S-(Hydroxymethyl)glutathione <=> S-Formylglutathione. S-(Hydroxymethyl)glutathione + NAD+ <=> S-Formylglutathione + NADH + H+ (R06983, EC 1.1.1.284). Catalysed by S-(hydroxymethyl)glutathione dehydrogenase / alcohol dehydrogenase: MRY16398_29830.
- S-Formylglutathione <=> Formate. S-Formylglutathione + H2O <=> Formate + Glutathione (R00527, EC 3.1.2.12). Catalysed by S-formylglutathione hydrolase: MRY16398_17070.
- Molybdoenzyme molybdenum cofactor <=> Guanylyl molybdenum cofactor. Molybdoenzyme molybdenum cofactor + GTP <=> Guanylyl molybdenum cofactor + Diphosphate (R11581, EC 2.7.7.77). Catalysed by molybdenum cofactor guanylyltransferase: mobA (MRY16398_56100).
- Ureidoacrylate <=> Aminoacrylate. Ureidoacrylate + H2O <=> Aminoacrylate + Carbamate (R09980, EC 3.5.1.110). Catalysed by ureidoacrylate peracid hydrolase: rutB.
- 5-Oxoproline <=> L-Glutamate. ATP + 5-Oxoproline + 2 H2O <=> ADP + Orthophosphate + L-Glutamate (R00251, EC 3.5.2.9). Catalysed by 5-oxoprolinase (ATP-hydrolysing) subunit A: ybgL (MRY16398_40430); 5-oxoprolinase (ATP-hydrolysing) subunit B: MRY16398_40450; 5-oxoprolinase (ATP-hydrolysing) subunit C: MRY16398_40440.
- Propanoate <=> Propanoyl-CoA. ATP + Propanoate + CoA <=> AMP + Diphosphate + Propanoyl-CoA (R00925, EC 6.2.1.1). Catalysed by acetyl-CoA synthetase: acs.
- Propanoate <=> Propanoyl phosphate. ATP + Propanoate <=> ADP + Propanoyl phosphate (R01353, EC 2.7.2.1, 2.7.2.15). Catalysed by acetate kinase: ackA; propionate kinase: pduW (MRY16398_18410).
- D-Tagatose 6-phosphate <=> D-Tagatose 1,6-bisphosphate. D-Tagatose 6-phosphate + ATP <=> D-Tagatose 1,6-bisphosphate + ADP (R03236, EC 2.7.1.11). Catalysed by 6-phosphofructokinase 1: pfkA, pfkA2; 6-phosphofructokinase 2: pfkB.
- D-Tagatose 1,6-bisphosphate <=> D-Glyceraldehyde 3-phosphate. D-Tagatose 1,6-bisphosphate <=> Glycerone phosphate + D-Glyceraldehyde 3-phosphate (R01069, EC 4.1.2.40). Catalysed by tagatose 1,6-diphosphate aldolase GatY/KbaY: gatY (MRY16398_06310); D-tagatose-1,6-bisphosphate aldolase subunit GatZ/KbaZ: gatZ (MRY16398_06300).
- D-Tagatose 6-phosphate <=> D-Tagatose 1,6-bisphosphate. CTP + D-Tagatose 6-phosphate <=> CDP + D-Tagatose 1,6-bisphosphate (R03237, EC 2.7.1.11). Catalysed by 6-phosphofructokinase 1: pfkA, pfkA2; 6-phosphofructokinase 2: pfkB.
- D-Tagatose 6-phosphate <=> D-Tagatose 1,6-bisphosphate. UTP + D-Tagatose 6-phosphate <=> UDP + D-Tagatose 1,6-bisphosphate (R03238, EC 2.7.1.11). Catalysed by 6-phosphofructokinase 1: pfkA, pfkA2; 6-phosphofructokinase 2: pfkB.
- D-Tagatose 6-phosphate <=> D-Tagatose 1,6-bisphosphate. ITP + D-Tagatose 6-phosphate <=> IDP + D-Tagatose 1,6-bisphosphate (R03239, EC 2.7.1.11). Catalysed by 6-phosphofructokinase 1: pfkA, pfkA2; 6-phosphofructokinase 2: pfkB.
- myo-Inositol 4-phosphate <=> myo-Inositol. myo-Inositol 4-phosphate + H2O <=> myo-Inositol + Orthophosphate (R01186, EC 3.1.3.25). Catalysed by myo-inositol-1(or 4)-monophosphatase: MRY16398_13580, MRY16398_31940.
- Glycerone <=> Glycerone phosphate. Phosphoenolpyruvate + Glycerone <=> Pyruvate + Glycerone phosphate (R01012, EC 2.7.1.121). Catalysed by phosphoenolpyruvate---glycerone phosphotransferase subunit DhaK: MRY16398_32720, MRY16398_51690; phosphoenolpyruvate---glycerone phosphotransferase subunit DhaL: MRY16398_32730, MRY16398_51680; phosphoenolpyruvate---glycerone phosphotransferase subunit DhaM: MRY16398_32740, MRY16398_51670.
- Glycerone <=> Glycerol. Glycerol + NAD+ <=> Glycerone + NADH + H+ (R01034, EC 1.1.1.6). Catalysed by glycerol dehydrogenase: MRY16398_51700, gldA (MRY16398_55010).
- Agmatine <=> N-Carbamoylputrescine. Agmatine + H2O <=> N-Carbamoylputrescine + Ammonia (R01416, EC 3.5.3.12). Catalysed by agmatine deiminase: aguA (MRY16398_02560).
- N-Carbamoylputrescine <=> Putrescine. N-Carbamoylputrescine + H2O <=> Putrescine + CO2 + Ammonia (R01152, EC 3.5.1.53). Catalysed by N-carbamoylputrescine amidase: MRY16398_02570.
- 4-Aminobutyraldehyde <=> 4-Aminobutanoate. 4-Aminobutyraldehyde + NADP+ + H2O <=> 4-Aminobutanoate + NADPH + H+ (R01986, EC 1.2.1.3). Catalysed by aldehyde dehydrogenase (NAD+): MRY16398_27620.
- 4-Aminobutyraldehyde <=> 4-Aminobutanoate. 4-Aminobutyraldehyde + NAD+ + H2O <=> 4-Aminobutanoate + NADH + H+ (R02549, EC 1.2.1.19, 1.2.1.3). Catalysed by aldehyde dehydrogenase (NAD+): MRY16398_27620; aminobutyraldehyde dehydrogenase: prr.
- Putrescine <=> N-Acetylputrescine. Acetyl-CoA + Putrescine <=> CoA + N-Acetylputrescine (R01154, EC 2.3.1.57). Catalysed by diamine N-acetyltransferase: MRY16398_26760.
- Putrescine <=> 4-Aminobutyraldehyde. Putrescine + 2-Oxoglutarate <=> 4-Aminobutyraldehyde + L-Glutamate (R01155, EC 2.6.1.82). Catalysed by putrescine aminotransferase: patA.
- 3,4-Dihydroxymandelaldehyde <=> 3,4-Dihydroxyphenylethyleneglycol. 3,4-Dihydroxyphenylethyleneglycol + NAD+ <=> 3,4-Dihydroxymandelaldehyde + NADH + H+ (R04880, EC 1.1.1.1). Catalysed by alcohol dehydrogenase: MRY16398_55570; S-(hydroxymethyl)glutathione dehydrogenase / alcohol dehydrogenase: MRY16398_29830; acetaldehyde dehydrogenase / alcohol dehydrogenase: MRY16398_30860; alcohol dehydrogenase: MRY16398_31800.
- Creatinine <=> N-Methylhydantoin. Creatinine + H2O <=> N-Methylhydantoin + Ammonia (R02922, EC 3.5.4.21). Catalysed by cytosine/creatinine deaminase: MRY16398_04210, codA.
- L-Glutamate 5-semialdehyde <=> L-Glutamate. L-Glutamate 5-semialdehyde + NAD+ + H2O <=> L-Glutamate + NADH + H+ (R00245, EC 1.2.1.88). Catalysed by RHH-type transcriptional regulator, proline utilization regulon repressor / proline dehydrogenase / delta 1-pyrroline-5-carboxylate dehydrogenase: putA.
- 3'-Phosphoadenylyl sulfate <=> Adenylyl sulfate. 3'-Phosphoadenylyl sulfate + H2O <=> Adenylyl sulfate + Orthophosphate (R00508, EC 3.1.3.7). Catalysed by 3'(2'), 5'-bisphosphate nucleotidase: cysQ (MRY16398_50440).
- Galactitol <=> Galactitol 1-phosphate. Galactitol + Protein N(pi)-phospho-L-histidine <=> Galactitol 1-phosphate + Protein histidine (R05570, EC 2.7.1.200). Catalysed by galactitol PTS system EIIA component: MRY16398_06290; galactitol PTS system EIIB component: gatB (MRY16398_06280); galactitol PTS system EIIC component: MRY16398_06270.
- Galactitol 1-phosphate <=> D-Tagatose 6-phosphate. Galactitol 1-phosphate + NAD+ <=> D-Tagatose 6-phosphate + NADH + H+ (R05571, EC 1.1.1.251). Catalysed by galactitol-1-phosphate 5-dehydrogenase: MRY16398_06260.
- D-Galactose <=> D-Tagatose (R13545, EC 5.3.1.4). Catalysed by L-arabinose isomerase: araA.
- Lactose <=> alpha-D-Glucose + D-Galactose. Lactose + H2O <=> alpha-D-Glucose + D-Galactose (R01678, EC 3.2.1.23). Catalysed by beta-galactosidase: lacZ (MRY16398_27130), lacZ (MRY16398_43740), lacZ (MRY16398_p12230).
- Raffinose <=> Melibiose. Raffinose + H2O <=> Melibiose + D-Fructose (R02410, EC 3.2.1.26). Catalysed by beta-fructofuranosidase: MRY16398_07890.
- Stachyose <=> D-Gal alpha 1->6D-Gal alpha 1->6D-Glucose. Stachyose + H2O <=> D-Gal alpha 1->6D-Gal alpha 1->6D-Glucose + D-Fructose (R03635, EC 3.2.1.26). Catalysed by beta-fructofuranosidase: MRY16398_07890.
- sn-Glycerol 3-phosphate <=> Glycerone phosphate. sn-Glycerol 3-phosphate + NAD+ <=> Glycerone phosphate + NADH + H+ (R00842, EC 1.1.1.94). Catalysed by glycerol-3-phosphate dehydrogenase (NAD(P)+): gpsA (MRY16398_01420).
- sn-Glycerol 3-phosphate <=> Glycerone phosphate. sn-Glycerol 3-phosphate + NADP+ <=> Glycerone phosphate + NADPH + H+ (R00844, EC 1.1.1.94). Catalysed by glycerol-3-phosphate dehydrogenase (NAD(P)+): gpsA.
- sn-Glycerol 3-phosphate <=> Glycerol. ATP + Glycerol <=> ADP + sn-Glycerol 3-phosphate (R00847, EC 2.7.1.30). Catalysed by glycerol kinase: MRY16398_41680, glpK (MRY16398_55280).
- sn-Glycerol 3-phosphate <=> Glycerone phosphate. sn-Glycerol 3-phosphate + FAD <=> Glycerone phosphate + FADH2 (R00848, EC 1.1.5.3). Catalysed by glycerol-3-phosphate dehydrogenase: MRY16398_03740, glpA (MRY16398_16490); glycerol-3-phosphate dehydrogenase subunit B: glpB (MRY16398_16480); glycerol-3-phosphate dehydrogenase subunit C: glpC (MRY16398_16470).
- sn-Glycerol 3-phosphate <=> 1-Acyl-sn-glycerol 3-phosphate. Acyl phosphate + sn-Glycerol 3-phosphate <=> 1-Acyl-sn-glycerol 3-phosphate + Orthophosphate (R12241, EC 2.3.1.275). Catalysed by acyl phosphate:glycerol-3-phosphate acyltransferase: plsY (MRY16398_07200).
- 1-Organyl-2-lyso-sn-glycero-3-phosphocholine <=> 1-Radyl-2-acyl-sn-glycero-3-phosphocholine. 1-Radyl-2-acyl-sn-glycero-3-phosphocholine + H2O <=> 1-Organyl-2-lyso-sn-glycero-3-phosphocholine + Carboxylate (R07387, EC 3.1.1.4). Catalysed by phospholipase A1/A2: MRY16398_54290.
- 1,2-Diacyl-sn-glycerol <=> Phosphatidate. ATP + 1,2-Diacyl-sn-glycerol <=> ADP + Phosphatidate (R02240, EC 2.7.1.107). Catalysed by diacylglycerol kinase (ATP): MRY16398_53140.
- N-Acetyl-D-glucosamine 6-phosphate <=> D-Glucosamine 6-phosphate. N-Acetyl-D-glucosamine 6-phosphate + H2O <=> D-Glucosamine 6-phosphate + Acetate (R02059, EC 3.5.1.25). Catalysed by N-acetylglucosamine-6-phosphate deacetylase: MRY16398_40660, nagA-2 (MRY16398_55060).
- N-Acetyl-D-glucosamine 6-phosphate <=> N-Acetyl-D-mannosamine 6-phosphate (R02087, EC 5.1.3.9). Catalysed by N-acylglucosamine-6-phosphate 2-epimerase: nanE (MRY16398_05580).
- N-Acetyl-D-glucosamine 6-phosphate <=> N-Acetylmuramic acid 6-phosphate. (R)-Lactate + N-Acetyl-D-glucosamine 6-phosphate <=> N-Acetylmuramic acid 6-phosphate + H2O (R08555, EC 4.2.1.126). Catalysed by N-acetylmuramic acid 6-phosphate etherase: murQ (MRY16398_13370), MRY16398_32590.
- 3-(Methylthio)propanoate <=> 1,2-Dihydroxy-5-(methylthio)pent-1-en-3-one. 1,2-Dihydroxy-5-(methylthio)pent-1-en-3-one + Oxygen <=> 3-(Methylthio)propanoate + Formate + CO (R07363, EC 1.13.11.53). Catalysed by 1,2-dihydroxy-3-keto-5-methylthiopentene dioxygenase: mtnD.
- Pectate <=> D-Galacturonate. Pectate + H2O <=> D-Galacturonate + Pectate (R01982, EC 3.2.1.15). Catalysed by polygalacturonase: MRY16398_01080.
- 5-Dehydro-4-deoxy-D-glucuronate <=> (4S)-4,6-Dihydroxy-2,5-dioxohexanoate (R04383, EC 5.3.1.17). Catalysed by 4-deoxy-L-threo-5-hexosulose-uronate ketol-isomerase: kduI (MRY16398_09680).
- 4-Deoxy-L-threo-hex-4-enopyranuronate <=> 5-Dehydro-4-deoxy-D-glucuronate (R13196, EC 4.2.99.25). Catalysed by unsaturated pyranuronate lyase: MRY16398_53770.
- Ethanolamine <=> Acetaldehyde. Ethanolamine <=> Acetaldehyde + Ammonia (R00749, EC 4.3.1.7). Catalysed by ethanolamine ammonia-lyase large subunit: eutB (MRY16398_44870); ethanolamine ammonia-lyase small subunit: eutC (MRY16398_44880).
- CDP-diacylglycerol <=> Phosphatidylglycerophosphate. CDP-diacylglycerol + sn-Glycerol 3-phosphate <=> CMP + Phosphatidylglycerophosphate (R01801, EC 2.7.8.5). Catalysed by CDP-diacylglycerol---glycerol-3-phosphate 3-phosphatidyltransferase: pgsA (MRY16398_20440).
- Phosphatidylglycerophosphate <=> Phosphatidylglycerol. Phosphatidylglycerophosphate + H2O <=> Phosphatidylglycerol + Orthophosphate (R02029, EC 3.1.3.27). Catalysed by phosphatidylglycerophosphatase A: pgpA (MRY16398_44260); phosphatidylglycerophosphatase B: MRY16398_30500.
- Cardiolipin <=> Phosphatidylglycerol. 2 Phosphatidylglycerol <=> Cardiolipin + Glycerol (R07390, EC 2.7.8.-). Catalysed by cardiolipin synthase A/B: clsA (MRY16398_30780), clsB (MRY16398_39780).
- Cardiolipin <=> Phosphatidylglycerol. Phosphatidylglycerol + Phosphatidylethanolamine <=> Cardiolipin + Ethanolamine (R11062, EC 2.7.8.-). Catalysed by cardiolipin synthase C: clsC (MRY16398_20830).
- D-Glucose 6-phosphate <=> D-Glucose. ATP + D-Glucose <=> ADP + D-Glucose 6-phosphate (R00299, EC 2.7.1.2). Catalysed by glucokinase: glk.
- D-Glucose 6-phosphate <=> D-Fructose 6-phosphate (R00771, EC 5.3.1.9). Catalysed by glucose-6-phosphate isomerase: pgi.
- D-Ornithine <=> 5-Amino-2-oxopentanoic acid. D-Ornithine + 2-Oxo acid <=> 5-Amino-2-oxopentanoic acid + D-Amino acid (R02459, EC 2.6.1.21). Catalysed by D-alanine transaminase: MRY16398_45000.
- Lactosylceramide <=> Glucosylceramide. Lactosylceramide + H2O <=> Glucosylceramide + D-Galactose (R03355, EC 3.2.1.23). Catalysed by beta-galactosidase: lacZ.
- Glutathione <=> Cys-Gly. Glutathione + H2O <=> Cys-Gly + L-Glutamate (R00494, EC 3.4.19.13). Catalysed by gamma-glutamyltranspeptidase / glutathione hydrolase: MRY16398_03580.
- Cys-Gly <=> Glycine + L-Cysteine. Cys-Gly + H2O <=> L-Cysteine + Glycine (R00899, EC 3.4.11.1, 3.4.11.2, 3.4.11.23, 3.4.13.-). Catalysed by leucyl aminopeptidase: pepA (MRY16398_49770); aminopeptidase N: pepN (MRY16398_37440); dipeptidase D: MRY16398_45450; PepB aminopeptidase: pepB (MRY16398_13680).
- Glutathione <=> (5-L-Glutamyl)-L-amino acid. Glutathione + L-Amino acid <=> Cys-Gly + (5-L-Glutamyl)-L-amino acid (R01262, EC 2.3.2.2). Catalysed by gamma-glutamyltranspeptidase / glutathione hydrolase: MRY16398_03580.
- Glutathione <=> R-S-Glutathione. RX + Glutathione <=> Halide + R-S-Glutathione (R03522, EC 2.5.1.18). Catalysed by glutathione S-transferase: MRY16398_16020, MRY16398_23690, yliJ (MRY16398_39060), MRY16398_39160, MRY16398_52340.
- R-S-Glutathione <=> R-S-Cysteinylglycine. R-S-Glutathione + H2O <=> R-S-Cysteinylglycine + L-Glutamate (R03916, EC 2.3.2.2). Catalysed by gamma-glutamyltranspeptidase / glutathione hydrolase: MRY16398_03580.
- R-S-Cysteinylglycine <=> S-Substituted L-cysteine. R-S-Cysteinylglycine + H2O <=> S-Substituted L-cysteine + Glycine (R04951, EC 3.4.11.1, 3.4.11.2, 3.4.11.23, 3.4.13.-). Catalysed by leucyl aminopeptidase: pepA; aminopeptidase N: pepN; dipeptidase D: MRY16398_45450; PepB aminopeptidase: pepB.
- Glutathione disulfide <=> Glutathione. 2 Glutathione + NADP+ <=> Glutathione disulfide + NADPH + H+ (R00115, EC 1.8.1.7). Catalysed by glutathione reductase (NADPH): MRY16398_02700.
- Glutathione <=> 5-Oxoproline + Cys-Gly. Glutathione <=> Cys-Gly + 5-Oxoproline (R11861, EC 4.3.2.7). Catalysed by glutathione-specific gamma-glutamylcyclotransferase: MRY16398_31140.
- Glutathione disulfide <=> Glutathione. Hydrogen peroxide + 2 Glutathione <=> Glutathione disulfide + 2 H2O (R00274, EC 1.11.1.9). Catalysed by glutathione peroxidase: btuE (MRY16398_23110), MRY16398_25640.
- Tetrathionate <=> Thiosulfate. Tetrathionate + 2 e- <=> 2 Thiosulfate (R10150). Catalysed by tetrathionate reductase subunit A: ttrA (MRY16398_15510); tetrathionate reductase subunit B: ttrB (MRY16398_15490); tetrathionate reductase subunit C: ttrC (MRY16398_15500).
- 4-Hydroxy-2-oxoglutarate <=> Glyoxylate. 4-Hydroxy-2-oxoglutarate <=> Pyruvate + Glyoxylate (R00470, EC 4.1.3.42). Catalysed by 2-dehydro-3-deoxyphosphogluconate aldolase / (4S)-4-hydroxy-2-oxoglutarate aldolase: eda.
- L-Asparagine <=> L-Aspartate. ATP + L-Aspartate + Ammonia <=> AMP + Diphosphate + L-Asparagine (R00483, EC 6.3.1.1). Catalysed by aspartate--ammonia ligase: asnA (MRY16398_56230).
- L-Asparagine <=> L-Aspartate. L-Asparagine + H2O <=> L-Aspartate + Ammonia (R00485, EC 3.5.1.1). Catalysed by L-asparaginase: ansA (MRY16398_22090); L-asparaginase / beta-aspartyl-peptidase: iaaA (MRY16398_39260).
- L-Asparagine <=> L-Aspartate. ATP + L-Aspartate + L-Glutamine + H2O <=> AMP + Diphosphate + L-Asparagine + L-Glutamate (R00578, EC 6.3.5.4). Catalysed by asparagine synthase (glutamine-hydrolysing): MRY16398_40690.
- ITP <=> IDP. ITP + H2O <=> IDP + Orthophosphate (R00719, EC 3.6.1.73). Catalysed by inosine/xanthosine triphosphatase: MRY16398_48350.
- ITP <=> IMP. ITP + H2O <=> IMP + Diphosphate (R00720, EC 3.6.1.66). Catalysed by XTP/dITP diphosphohydrolase: rdgB; nucleoside triphosphate diphosphatase: mazG.
- ITP <=> IDP. ATP + IDP <=> ADP + ITP (R00722, EC 2.7.4.6). Catalysed by nucleoside-diphosphate kinase: ndk.
- Ethanol <=> Acetaldehyde. Ethanol + NADP+ <=> Acetaldehyde + NADPH + H+ (R00746, EC 1.1.1.2). Catalysed by alcohol/geraniol dehydrogenase (NADP+): MRY16398_49730; alcohol dehydrogenase (NADP+): MRY16398_23400.
- Ethanol <=> Acetaldehyde. Ethanol + NAD+ <=> Acetaldehyde + NADH + H+ (R00754, EC 1.1.1.1). Catalysed by alcohol dehydrogenase: MRY16398_55570; S-(hydroxymethyl)glutathione dehydrogenase / alcohol dehydrogenase: MRY16398_29830; acetaldehyde dehydrogenase / alcohol dehydrogenase: MRY16398_30860; alcohol dehydrogenase: MRY16398_31800.
- Maltose 6'-phosphate <=> D-Glucose 6-phosphate. H2O + Maltose 6'-phosphate <=> D-Glucose + D-Glucose 6-phosphate (R00838, EC 3.2.1.122). Catalysed by maltose-6'-phosphate glucosidase: MRY16398_00210, MRY16398_13720.
- Mannitol <=> D-Fructose. Mannitol + NAD+ <=> D-Fructose + NADH + H+ (R00868, EC 1.1.1.11). Catalysed by D-arabinitol 4-dehydrogenase: dalD (MRY16398_15960).
- Dolichyl phosphate D-mannose <=> GDP-mannose + Dolichyl phosphate. GDP-mannose + Dolichyl phosphate <=> GDP + Dolichyl phosphate D-mannose (R01009, EC 2.4.1.83). Catalysed by dolichol-phosphate mannosyltransferase: MRY16398_18150.
- D-Ribose <=> D-Ribose 5-phosphate. ATP + D-Ribose <=> ADP + D-Ribose 5-phosphate (R01051, EC 2.7.1.15). Catalysed by ribokinase: rbsK (MRY16398_00310), rbsK (MRY16398_55620), rbsK (MRY16398_56150).
- ADP-ribose <=> D-Ribose 5-phosphate. ADP-ribose + H2O <=> AMP + D-Ribose 5-phosphate (R01054, EC 3.6.1.13, 3.6.1.-). Catalysed by ADP-ribose diphosphatase: MRY16398_07380; ADP compounds hydrolase: MRY16398_03980.
- Butanal <=> Butanoyl-CoA. Butanal + CoA + NAD+ <=> Butanoyl-CoA + NADH + H+ (R01172, EC 1.2.1.10). Catalysed by acetaldehyde dehydrogenase / alcohol dehydrogenase: MRY16398_30860.
- 2-Oxosuccinamate <=> Oxaloacetate. 2-Oxosuccinamate + H2O <=> Oxaloacetate + Ammonia (R00348, EC 3.5.1.3). Catalysed by omega-amidase: MRY16398_45510.
- Phenyllactate <=> Phenylpyruvate. Phenyllactate + NAD+ <=> Phenylpyruvate + NADH + H+ (R01370, EC 1.1.1.237). Catalysed by hydroxycarboxylate dehydrogenase B: ybiC (MRY16398_29140), MRY16398_42030.
- Phenyllactate <=> Phenylpyruvate. Phenyllactate + NADP+ <=> Phenylpyruvate + NADPH + H+ (R01371, EC 1.1.1.237). Catalysed by hydroxycarboxylate dehydrogenase B: ybiC, MRY16398_42030.
- Acyl-[acyl-carrier protein] <=> trans-2,3-Dehydroacyl-[acyl-carrier protein]. Acyl-[acyl-carrier protein] + NADP+ <=> trans-2,3-Dehydroacyl-[acyl-carrier protein] + NADPH + H+ (R01404, EC 1.3.1.10). Catalysed by enoyl-[acyl-carrier protein] reductase I: fabI.
- 5-Methylcytosine <=> Thymine. 5-Methylcytosine + H2O <=> Thymine + Ammonia (R01411, EC 3.5.4.1). Catalysed by cytosine/creatinine deaminase: MRY16398_04210, codA.
- 1,4-beta-D-Xylan <=> D-Xylose. D-Xylose + 1,4-beta-D-Xylan <=> 1,4-beta-D-Xylan + H2O (R01433, EC 3.2.1.37). Catalysed by xylan 1,4-beta-xylosidase: MRY16398_10820, MRY16398_49390.
- D-Xylonate <=> 2-Dehydro-3-deoxy-D-xylonate. D-Xylonate <=> 2-Dehydro-3-deoxy-D-xylonate + H2O (R02429, EC 4.2.1.82). Catalysed by xylonate dehydratase: MRY16398_00650, MRY16398_49410.
- 2-Dehydro-3-deoxy-D-xylonate <=> Pyruvate. 2-Dehydro-3-deoxy-D-xylonate <=> Pyruvate + Glycolaldehyde (R01782, EC 4.1.2.28). Catalysed by 2-dehydro-3-deoxy-D-pentonate aldolase: yjhH (MRY16398_00660), dapA (MRY16398_55450).
- D-Xylose <=> D-Xylulose (R01432, EC 5.3.1.5). Catalysed by xylose isomerase: xylA.
- Cob(I)alamin <=> Cobamide coenzyme. ATP + Cob(I)alamin <=> Triphosphate + Cobamide coenzyme (R01492, EC 2.5.1.17). Catalysed by cob(I)alamin adenosyltransferase: MRY16398_51720; cob(I)alamin adenosyltransferase: MRY16398_30590.
- Deoxycytidine <=> dCMP. dCMP + H2O <=> Deoxycytidine + Orthophosphate (R01664, EC 3.1.3.5, 3.1.3.89, 3.1.3.-). Catalysed by 5'-nucleotidase: MRY16398_40680; 5'/3'-nucleotidase: surE; 5'-deoxynucleotidase: MRY16398_16130; pyrimidine 5'-nucleotidase: MRY16398_48550; 5'-nucleotidase / UDP-sugar diphosphatase: MRY16398_43380.
- Pyridoxal <=> Pyridoxine. Pyridoxine + NADP+ <=> Pyridoxal + NADPH + H+ (R01708, EC 1.1.1.65). Catalysed by pyridoxine 4-dehydrogenase: MRY16398_09610.
- Pyridoxal <=> Pyridoxamine. Pyridoxamine + H2O + Oxygen <=> Pyridoxal + Ammonia + Hydrogen peroxide (R01710, EC 1.4.3.5). Catalysed by pyridoxamine 5'-phosphate oxidase: pdxH.
- Pyridoxal <=> Pyridoxine. Pyridoxine + Oxygen <=> Pyridoxal + Hydrogen peroxide (R01711, EC 1.4.3.5). Catalysed by pyridoxamine 5'-phosphate oxidase: pdxH.
- (R)-S-Lactoylglutathione <=> (R)-Lactate. (R)-S-Lactoylglutathione + H2O <=> Glutathione + (R)-Lactate (R01736, EC 3.1.2.6). Catalysed by hydroxyacylglutathione hydrolase: MRY16398_38070, gloB (MRY16398_45870).
- 2-Keto-D-gluconic acid <=> D-Gluconic acid. D-Gluconic acid + NADP+ <=> 2-Keto-D-gluconic acid + NADPH + H+ (R01739, EC 1.1.1.215). Catalysed by glyoxylate/hydroxypyruvate/2-ketogluconate reductase: ghrB.
- O-Acetyl-L-homoserine <=> L-Homoserine. Acetyl-CoA + L-Homoserine <=> CoA + O-Acetyl-L-homoserine (R01776, EC 2.3.1.31). Catalysed by homoserine O-succinyltransferase/O-acetyltransferase: metA.
- Quinate <=> 3-Dehydroquinate. Quinate + PQQ <=> PQQH2 + 3-Dehydroquinate (R01873, EC 1.1.5.8). Catalysed by quinate dehydrogenase (quinone): MRY16398_29790.
- O-Acetyl-L-homoserine <=> L-Homocysteine. O-Acetyl-L-homoserine + Thiosulfate + Thioredoxin + H+ <=> L-Homocysteine + Sulfite + Thioredoxin disulfide + Acetate (R02026). Catalysed by cystathionine gamma-synthase: MRY16398_55120.
- Imidazole-4-acetaldehyde <=> Imidazole-4-acetate. Imidazole-4-acetaldehyde + NAD+ + H2O <=> Imidazole-4-acetate + NADH + H+ (R04065, EC 1.2.1.3). Catalysed by aldehyde dehydrogenase (NAD+): MRY16398_27620.
- Mannitol <=> D-Mannitol 1-phosphate. D-Mannitol 1-phosphate + H2O <=> Mannitol + Orthophosphate (R02167, EC 3.1.3.22). Catalysed by mannitol-1-/sugar-/sorbitol-6-phosphatase: MRY16398_16110; mannitol-1-/sugar-/sorbitol-6-/2-deoxyglucose-6-phosphatase: MRY16398_22560.
- D-Mannitol 1-phosphate <=> D-Fructose 6-phosphate. D-Mannitol 1-phosphate + NAD+ <=> D-Fructose 6-phosphate + NADH + H+ (R00758, EC 1.1.1.17). Catalysed by mannitol-1-phosphate 5-dehydrogenase: mtlD (MRY16398_01500).
- (S)-Lactaldehyde <=> (S)-Lactate. (S)-Lactaldehyde + NAD+ + H2O <=> (S)-Lactate + NADH + H+ (R01446, EC 1.2.1.22). Catalysed by lactaldehyde dehydrogenase / glycolaldehyde dehydrogenase: MRY16398_29920.
- (S)-Lactaldehyde <=> Methylglyoxal. (S)-Lactaldehyde + NAD+ <=> Methylglyoxal + NADH + H+ (R10715, EC 1.1.1.6). Catalysed by glycerol dehydrogenase: MRY16398_51700, gldA.
- Arachidonate <=> Phosphatidylcholine. Phosphatidylcholine + H2O <=> 1-Acyl-sn-glycero-3-phosphocholine + Arachidonate (R01317, EC 3.1.1.4). Catalysed by phospholipase A1/A2: MRY16398_54290.
- Nicotinamide-beta-riboside <=> Nicotinamide. Nicotinamide-beta-riboside + Orthophosphate <=> Nicotinamide + alpha-D-Ribose 1-phosphate (R02294, EC 2.4.2.1). Catalysed by purine-nucleoside phosphorylase: deoD.
